One subsystem of AGORA 1.03 Alcaligenes faecalis subsp. faecalis NBRC 13111, a genome-scale metabolic model of Alcaligenes faecalis subsp. faecalis NBRC 13111: 29 reactions and 33 genes.

1. 1-Pyrroline-4-hydroxy-2-carboxylate aminohydrolase (decyclizing)
   1-Pyrroline-4-hydroxy-2-carboxylate + H2O + H+ <-> 2,5-Dioxopentanoate + Ammonium  (cytosol)
   Genes: g.239717.CDS.2993

2. 5-deoxyadenosine nuclosidase
   5-Deoxyadenosine + H2O -> 5-deoxyribose + Adenine  (cytosol)

3. N-acetylornithine carbamoyltransferase
   N(2)-acetyl-L-ornithine + Carbamoyl phosphate -> N-Acetyl-L-citrulline + phosphate  (cytosol)
   Genes: g.239717.CDS.1850

4. acetylornithine transaminase, EC 2.6.1.11
   N(2)-acetyl-L-ornithine + 2-Oxoglutarate <-> 2-acetamido-5-oxopentanoate + L-glutamate(1-)  (cytosol)
   Genes: g.239717.CDS.1520

5. glutamate 5-kinase, EC 2.7.2.11
   ATP + L-glutamate(1-) -> ADP + L-Glutamate 5-phosphate  (cytosol)
   Genes: g.239717.CDS.2498

6. Glutamate-5-semialdehyde dehydrogenase, reversible
   L-Glutamate 5-phosphate + H+ + NADPH <-> L-Glutamate 5-semialdehyde + NADP+ + phosphate  (cytosol)
   Genes: g.239717.CDS.1119

7. ornithine transacetylase, EC 2.3.1.35
   N(2)-acetyl-L-ornithine + L-glutamate(1-) <-> N-acetyl-L-glutamate(2-) + Ornithine  (cytosol)
   Genes: g.239717.CDS.2792

8. acetylglutamate kinase, EC 2.7.2.8
   N-acetyl-L-glutamate(2-) + ATP -> N-acetyl-L-gamma-glutamyl phosphate(3-) + ADP  (cytosol)
   Genes: g.239717.CDS.2749 or g.239717.CDS.2749

9. putative succinylornthine synthesis (hypothetical reaction)
   Ornithine + Succinate -> H2O + N2-Succinyl-L-ornithine  (cytosol)

10. N-succinyl-L-ornithine transcarbamylase
   Carbamoyl phosphate + N2-Succinyl-L-ornithine -> phosphate + N-succinyl-L-citrulline  (cytosol)

11. N-succinyl-L-citrulline desuccinylase (spontaneous)
   H2O + N-succinyl-L-citrulline -> L-citrulline + H+ + Succinate  (cytosol)

12. ornithine cyclodeaminase, EC 4.3.1.12
   Ornithine -> Ammonium + L-proline  (cytosol)
   Genes: g.239717.CDS.2631 or g.239717.CDS.3175 or g.239717.CDS.3280 or g.239717.CDS.2948

13. L-ProlineNADP+ 5-oxidoreductase
   NADP+ + L-proline <-> 1-Pyrroline-5-carboxylate + 2 H+ + NADPH  (cytosol)
   Genes: g.239717.CDS.650

14. L-ProlineNAD+ 5-Oxidoreductase, EC 1.5.1.2, 1.5.99.8
   NAD+ + L-proline -> 1-Pyrroline-5-carboxylate + 2 H+ + NADH  (cytosol)
   Genes: g.239717.CDS.650

15. Proline Dehydrogenase, EC 1.5.-.-, 1.5.99.8
   FAD + L-proline -> 1-Pyrroline-5-carboxylate + FADH2 + H+  (cytosol)
   Genes: g.239717.CDS.3686

16. Adenosylmethionine decarboxylase
   S-Adenosyl-L-methionine + H+ <-> S-Adenosylmethioninamine + CO2  (cytosol)
   Genes: g.239717.CDS.94

17. allophanate hydrolase, EC 3.5.1.54
   Allophanate + H2O + 3 H+ -> 2 CO2 + 2 Ammonium  (cytosol)
   Genes: g.239717.CDS.2708 and g.239717.CDS.2859

18. amidase, EC 3.5.1.4
   4-Guanidinobutanamide + H2O -> 4-Guanidinobutanoate + Ammonium  (cytosol)
   Genes: g.239717.CDS.603

19. amidase, EC 3.5.1.11, 3.5.1.4
   H2O + 2-Phenylacetamide -> Ammonium + phenylacetate  (cytosol)
   Genes: g.239717.CDS.603

20. amidase, EC 3.5.1.4
   Acetamide + H2O -> acetate + Ammonium  (cytosol)
   Genes: g.239717.CDS.603

21. amidase, EC 3.5.1.4
   Acrylamide + H2O -> acrylate + Ammonium  (cytosol)
   Genes: g.239717.CDS.603

22. arginine decarboxylase, EC 4.1.1.19
   L-argininium(1+) + H+ -> agmatinium(2+) + CO2  (cytosol)
   Genes: g.239717.CDS.1272 or g.239717.CDS.890

23. L-Erythro-4-Hydroxyglutamate:2-Oxoglutarate Aminotransferase, EC 2.6.1.23
   2-Oxoglutarate + erythro-4-hydroxy-L-glutamate(1-) -> 4-hydroxy-2-oxoglutarate(2-) + L-glutamate(1-)  (cytosol)
   Genes: g.239717.CDS.986 or g.239717.CDS.3354 or g.239717.CDS.1539 or g.239717.CDS.1256 or g.239717.CDS.113 or g.239717.CDS.2119 or g.239717.CDS.724 or g.239717.CDS.2667 or g.239717.CDS.2980 or g.239717.CDS.164 or g.239717.CDS.2567

24. gamma-glutamyl-gamma aminobutyric acid dehydrogenase, EC 1.2.1.-
   gamma-glutamyl-gamma-butyraldehyde + H2O + NADP+ <-> gamma-glutamyl-gamma aminobutyric acid + 2 H+ + NADPH  (cytosol)
   Genes: g.239717.CDS.502

25. Gamma-glutamyl-gamma aminobutyric acid dehydrogenase, NAD
   gamma-glutamyl-gamma-butyraldehyde + H2O + NAD+ <-> gamma-glutamyl-gamma aminobutyric acid + 2 H+ + NADH  (cytosol)
   Genes: g.239717.CDS.502

26. methylthioadenosine nucleosidase, EC 3.2.2.16, 3.2.2.9
   5-Methylthioadenosine + H2O -> 5-Methylthio-D-ribose + Adenine  (cytosol)
   Genes: g.239717.CDS.2365 and g.239717.CDS.2365

27. Proline dehydrogenase (trans-4-Hydroxy-L-proline)
   trans-4-hydroxy-L-proline + FAD <-> L-1-Pyrroline-3-hydroxy-5-carboxylate + FADH2 + H+  (cytosol)
   Genes: g.239717.CDS.3686

28. Spermidine acetyltransferase, EC 2.3.1.57
   Acetyl-CoA + Spermidine -> N(1)-acetylspermidinium(2+) + CoA + H+  (cytosol)
   Genes: g.239717.CDS.1103

29. Spermidine acetyltransferase (N8), EC 2.3.1.57, 2.6.1.29
   Acetyl-CoA + Spermidine -> CoA + H+ + N(8)-acetylspermidinium(2+)  (cytosol)
   Genes: g.239717.CDS.1103

Subsystem: Arginine and proline metabolism